AGORA2 Salmonella enterica subsp enterica serovar Agona str 45 E 09: Purine catabolism
Organism: Salmonella enterica subsp enterica serovar Agona str 45 E 09
17 reactions and 23 genes.

1. 5aizc decarboxylase, EC 4.1.1.21
   5-amino-1-(5-phospho-D-ribosyl)imidazole-4-carboxylate + H+ => 5-amino-1-(5-phospho-D-ribosyl)imidazole + CO2  (cytosol)
   Genes: (SA45_RS13215 and SA45_RS13210) or SA45_RS13215 or SA45_RS13210

2. 5-Hydroxyisourate amidohydrolase
   5-Hydroxyisourate + H2O <=> 5-Hydroxy-2-oxo-4-ureido-2,5-dihydro-1H-imidazole-5-carboxylate + H+  (cytosol)
   Genes: SA45_RS15970 or WP_000126601.1 or WP_000459942.1

3. Adenosine Deaminase, EC 3.5.4.4
   Adenosine + H2O + H+ => Inosine + Ammonium  (cytosol)
   Genes: SA45_RS17500 or WP_000565565.1

4. Purine-Nucleoside Phosphorylase (Inosine), EC 2.4.2.1, 2.4.2.15
   Inosine + phosphate <=> Hypoxanthine + alpha-D-Ribose 1-phosphate  (cytosol)
   Genes: SA45_RS20110 or SA45_RS17935 or (WP_000224864.1 or WP_001119748.1)

5. Purine-Nucleoside Phosphorylase (Deoxyinosine), EC 2.4.2.1, 2.4.2.4
   Deoxyinosine + phosphate <=> 2-Deoxy-D-ribose 1-phosphate + Hypoxanthine  (cytosol)
   Genes: SA45_RS20110 or SA45_RS17935 or (WP_001119748.1 or WP_000224864.1)

6. Purine-Nucleoside Phosphorylase (Deoxyadenosine), EC 2.4.2.1
   2-deoxyadenosine + phosphate <=> 2-Deoxy-D-ribose 1-phosphate + Adenine  (cytosol)
   Genes: SA45_RS20110 or SA45_RS17935 or (WP_000224864.1 or WP_001119748.1)

7. Purine-Nucleoside Phosphorylase (Deoxyguanosine), EC 2.4.2.1, 2.4.2.4
   Deoxyguanosine + phosphate <=> 2-Deoxy-D-ribose 1-phosphate + Guanine  (cytosol)
   Genes: SA45_RS20110 or SA45_RS17935 or (WP_001119748.1 or WP_000224864.1)

8. Guanine Deaminase, EC 3.5.4.3
   Guanine + H2O + H+ => Ammonium + Xanthine  (cytosol)
   Genes: WP_000565565.1 or SA45_RS17500

9. Xanthine phosphoribosyltransferase, reversible, EC 2.4.2.22, 2.4.2.8
   Diphosphate + Xanthosine 5-phosphate <=> 5-Phospho-alpha-D-ribose 1-diphosphate + Xanthine  (cytosol)
   Genes: SA45_RS18440 or SA45_RS22740 or WP_001292018.1

10. Purine-Nucleoside Phosphorylase (Guanosine), EC 2.4.2.1, 2.4.2.15
   Guanosine + phosphate <=> Guanine + alpha-D-Ribose 1-phosphate  (cytosol)
   Genes: SA45_RS20110 or SA45_RS17935 or (WP_001119748.1 or WP_000224864.1)

11. Purine nucleoside:orthophosphate ribosyltransferase
   Nebularine + phosphate <=> Purine + alpha-D-Ribose 1-phosphate  (cytosol)
   Genes: WP_000224864.1 or WP_001119748.1

12. adenosine hydrolase, EC 3.2.2.8
   Adenosine + H2O => Adenine + D-ribose  (cytosol)
   Genes: SA45_RS20500

13. allantoinase, EC 3.5.2.5
   Allantoin + H2O => allantoate + H+  (cytosol)
   Genes: SA45_RS13265

14. Allantoate amidinohydrolase, EC 3.5.3.4
   allantoate + H2O <=> (-)-Ureidoglycolate + Urea  (cytosol)
   Genes: WP_024139760.1

15. ureidoglycolate dehydrogenase, EC 1.1.1.154
   NAD+ + (-)-Ureidoglycolate => H+ + NADH + Oxalureate  (cytosol)
   Genes: (SA45_RS13240 or WP_000104231.1 or WP_000703929.1) or (WP_000104231.1 or SA45_RS13240 or WP_000703929.1)

16. (S)-urdglyc[c]:nad[c]P+ oxidoreductase, EC 1.1.1.154
   NADP+ + (-)-Ureidoglycolate <=> H+ + NADPH + Oxalureate  (cytosol)
   Genes: (SA45_RS13240 or WP_000104231.1 or WP_000703929.1) or (SA45_RS13240 or WP_000104231.1 or WP_000703929.1)

17. 5-Nucleotidase (IMP), EC 3.1.3.5, 3.1.3.99
   H2O + IMP => Inosine + phosphate  (cytosol)
   Genes: SA45_RS20415 or SA45_RS17880 or SA45_RS13405